1391_or_mb1_mdr_rdr_dp_mb2_lib_bz_fix (JorgeAEP/JorgeEspejel_MasterThesis): Mannan Metabolism
Organism: an organism or community that the file does not name
3 reactions and 1 gene.
The model file names no subsystems; reactions are grouped by the subsystem or pathway that their identifiers have in BiGG, VMH, KEGG or MetaCyc, so a group may be only a fragment of its pathway.

1. Mannase
   H2O + Mannotetraose => D-Mannose + Mannotriose (beta-1,4)  (cytosol)
   Genes: OHNHND_04622

2. Mannase
   H2O + Mannotriose (beta-1,4) => D-Mannose + Mannobiose (beta-1,4)  (cytosol)
   Genes: OHNHND_04622

3. Mannase
   H2O + Mannobiose (beta-1,4) => 2 D-Mannose  (cytosol)
   Genes: OHNHND_04622